MIT1002_PriorityList_SEED_model (C-CoMP-STC/GEM-mit1002): Streptomycin biosynthesis
Organism: Alteromonas macleodii
6 reactions and 6 genes.
The model file names no subsystems; reactions are grouped by the subsystem or pathway that their identifiers have in BiGG, VMH, KEGG or MetaCyc, so a group may be only a fragment of its pathway.

reaction | equation | compartment | EC | gene rule | PMID
ATP:D-glucose 6-phosphotransferase | ATP + D-Glucose <=> ADP + H+ + D-glucose-6-phosphate | cytosol_0 | 2.7.1.1, 2.7.1.2 | MIT1002_02404 | -
dTTP:alpha-D-glucose-1-phosphate thymidylyltransferase | Glucose-1-phosphate + TTP => PPi + dTDPglucose | cytosol_0 | 2.7.7.24 | MIT1002_03560 | -
dTDPglucose 4,6-hydro-lyase | dTDPglucose => H2O + dTDP-4-oxo-6-deoxy-D-glucose | cytosol_0 | 4.2.1.46 | MIT1002_03557 | -
dTDP-4-dehydro-6-deoxy-D-glucose 3,5-epimerase | dTDP-4-oxo-6-deoxy-D-glucose <=> dTDP-4-oxo-L-rhamnose | cytosol_0 | 5.1.3.13 | MIT1002_03559 | -
dTDP-6-deoxy-L-mannose:NADP+ 4-oxidoreductase | NADP + dTDP-rhamnose <=> NADPH + H+ + dTDP-4-oxo-L-rhamnose | cytosol_0 | 1.1.1.133 | MIT1002_03558 | -
1D myo Inositol 3 phosphate phosphohydrolase | H2O + Inositol 3-phosphate => Phosphate + L-Inositol | cytosol_0 | 3.1.3.25 | MIT1002_02807 | -

Genes: MIT1002_02404, MIT1002_03559, MIT1002_03557, MIT1002_03560, MIT1002_02807, MIT1002_03558